Tryptophan metabolism in Escherichia coli DEC6D
Subsystem of AGORA2 Escherichia coli DEC6D, a genome-scale metabolic model of Escherichia coli DEC6D, version 2.01. It holds 18 reactions and 23 genes.

reaction | equation | compartment | EC | gene rule | PMID
5-Hydroxy-L-Tryptophan Decarboxy-Lyase | 5-hydroxy-L-tryptophan + H+ -> CO2 + Serotonin | cytosol | 4.1.1.28 | BC03_RS02025 or WP_001005586.1 | -
5-Hydroxykynurenamine Decarboxy-Lyase | 5-hydroxykynurenine + H+ -> 5-Hydroxykynurenamine + CO2 | cytosol | 4.1.1.28 | BC03_RS02025 or WP_001005586.1 | -
Acetyl Coenzyme A C-Acetyltransferase | 2 Acetyl-CoA <-> Acetoacetyl-CoA + CoA | cytosol | 2.3.1.9 | (BC03_RS09765 or BC03_RS02585) or (WP_000656030.1 or BC03_RS07425 or BC03_RS09765 or BC03_RS02585) | -
anthranilate synthase | chorismate + L-glutamine -> anthranilate + L-glutamate + H+ + Pyruvate | cytosol | 4.1.3.27 | 868163.3.1581_2_5.peg or 868163.3.1582_1.peg | -
anthranilate phosphoribosyltransferase | anthranilate + 5-Phospho-alpha-D-ribose 1-diphosphate -> Diphosphate + N-(5-Phospho-D-ribosyl)anthranilate | cytosol | 2.4.2.18 | 868163.3.1581_2_5.peg | -
phosphoribosylanthranilate isomerase | N-(5-Phospho-D-ribosyl)anthranilate <-> 1-(2-Carboxyphenylamino)-1-deoxy-D-ribulose 5-phosphate | cytosol | 5.3.1.24 | 868163.3.1580_9_6.peg | -
indole-3-glycerol-phosphate synthase | 1-(2-Carboxyphenylamino)-1-deoxy-D-ribulose 5-phosphate + H+ -> C-(3-Indolyl)-glycerol 3-phosphate + CO2 + H2O | cytosol | 4.1.1.48 | 868163.3.1580_9_6.peg | -
tryptophan synthase (indoleglycerol phosphate) | C-(3-Indolyl)-glycerol 3-phosphate + L-serine -> Glyceraldehyde 3-phosphate + H2O + L-tryptophan | cytosol | 4.2.1.20 | 868163.3.1578_10.peg or 868163.3.1579_11.peg | -
(1S,2R)-1-C-(indol-3-yl)glycerol 3-phosphate | C-(3-Indolyl)-glycerol 3-phosphate <-> Glyceraldehyde 3-phosphate + Indole | cytosol | 4.2.1.20 | (BC03_RS15305 and BC03_RS15310) or BC03_RS19725 | -
tryptophan synthase (indole) | Indole + L-serine -> H2O + L-tryptophan | cytosol | 4.2.1.122, 4.2.1.20 | (BC03_RS15310 and BC03_RS15305) or BC03_RS19725 | -
L-Tryptophan Decarboxy-Lyase | H+ + L-tryptophan -> CO2 + Tryptamine | cytosol | 4.1.1.28 | BC03_RS02025 or WP_001005586.1 | -
Tryptophan 2-monooxygenase | O2 + L-tryptophan -> CO2 + H2O + Indole-3-acetamide | cytosol | 1.13.12.3 | - | -
Tryptophanase (L-tryptophan) irreversible | H2O + L-tryptophan -> Indole + Ammonium + Pyruvate | cytosol | - | - | -
anthranilate synthase 2 | chorismate + Ammonium -> anthranilate + H2O + H+ + Pyruvate | cytosol | 4.1.3.27 | (BC03_RS15290 and BC03_RS15295) or (BC03_RS19895 or WP_000052206.1) | -
5-(2-Formylethyl)-4,6-dihydroxypicolinate: NADP+ Oxidoreductase | 5-(beta-Formylethyl)-4,6-dihydroxypicolinate + H2O + NADP+ <-> 5-(beta-Carboxyethyl)-4,6-dihydroxypicolinate + 2 H+ + NADPH | cytosol | - | WP_000799956.1 or BC03_RS04545 | -
5-(2-Formylethyl)-4,6-dihydroxypicolinate: NAD+ Oxidoreductase | 5-(beta-Formylethyl)-4,6-dihydroxypicolinate + H2O + NAD+ <-> 5-(beta-Carboxyethyl)-4,6-dihydroxypicolinate + 2 H+ + NADH | cytosol | - | WP_000799956.1 or BC03_RS04545 | -
Catalase | 2 3-hydroxyanthranilate + 4 O2 -> Cinnavalininate + 2 Hydrogen peroxide + 4 H+ + 2 superoxide | cytosol | 1.11.1.6 | BC03_RS02090 or BC03_RS13105 | -
Picolinic Acid Decarboxylase | cis,cis-2-amino-3-(3-oxoprop-1-enyl)but-2-enedioate + H+ -> 2-aminomuconate 6-semialdehyde(1-) + CO2 | cytosol | 4.1.1.45 | WP_001423186.1 | -